One subsystem of Model Exported from COBRA Toolbox (Ampholyt/ppa-yli-comparison), a genome-scale metabolic model of Yarrowia lipolytica CLIB122: 44 reactions and 28 genes.

reaction | equation | compartment | EC | gene rule | PMID
ethanolamine kinase | ATP + ethanolamine => H+_p+1 + ADP + O-phosphoethanolamine | cytoplasm | - | YALI0E16907g | -
choline phosphate cytididyltransferase | H+_p+1 + choline phosphate + CTP => diphosphate + CDP-choline | cytoplasm | - | YALI0D18271g | -
glycerol-3-phosphate dehydrogenase (NAD) | H+_p+1 + NADH + dihydroxyacetone phosphate => NAD + glycerol 3-phosphate | cytoplasm | - | YALI0B02948g | -
phosphoethanolamine cytidyltransferase | H+_p+1 + CTP + O-phosphoethanolamine => diphosphate + CDP-ethanolamine | cytoplasm | - | YALI0C06303g | -
glycerol-3-phosphate/dihydroxyacetone phosphate acyltransferase | acyl-CoA + dihydroxyacetone phosphate => coenzyme A + acylglycerone phosphate | cytoplasm | - | YALI0C00209g | -
glycerol-3-phosphate/dihydroxyacetone phosphate acyltransferase | acyl-CoA + dihydroxyacetone phosphate => acylglycerone phosphate + coenzyme A | cytoplasm | - | YALI0C00209g | -
acyldihydroxyacetonephosphate reductase | acylglycerone phosphate + H+_p+1 + NADPH <=> 1-acyl-sn-glycerol 3-phosphate + NADP(+) | cytoplasm | - | - | -
glycerol-3-phosphate/dihydroxyacetone phosphate acyltransferase | acyl-CoA + glycerol 3-phosphate => coenzyme A + 1-acyl-sn-glycerol 3-phosphate | cytoplasm | - | YALI0C00209g | - Closed in the default model.
glycerophosphodiester phosphodiesterase (glycerophosphocholine) | H2O + sn-glycero-3-phosphocholine => H+_p+1 + choline + glycerol 3-phosphate | cytoplasm | - | YALI0E32791g | -
choline kinase | ATP + choline => H+_p+1 + ADP + choline phosphate | cytoplasm | - | YALI0E16907g | -
phosphatidylserine decarboxylase | H+_p+1 + phosphatidyl-L-serine => carbon dioxide + phosphatidylethanolamine | cytoplasm | - | YALI0D03480g | -
phosphatidylserine decarboxylase | H+_p+1 + phosphatidyl-L-serine => carbon dioxide + phosphatidylethanolamine | cytoplasm | - | YALI0D03480g | -
choline/ethanolaminephosphotransferase | CDP-ethanolamine + diglyceride => H+_p+1 + CMP + phosphatidylethanolamine | cytoplasm | - | YALI0C10989g | - Closed in the default model.
PE diacylglycerol acyltransferase | phosphatidylethanolamine + diglyceride <=> triglyceride + 1-acylglycerophosphoethanolamine | cytoplasm | - | YALI0E16797g | -
phosphatidylethanolamine methyltransferase | S-adenosyl-L-methionine + phosphatidylethanolamine => H+_p+1 + S-adenosyl-L-homocysteine + phosphatidyl-N-methylethanolamine | cytoplasm | - | YALI0E06061g | -
phospholipid methyltransferase | S-adenosyl-L-methionine + phosphatidyl-N-methylethanolamine => H+_p+1 + S-adenosyl-L-homocysteine + phosphatidyl-N,N-dimethylethanolamine | cytoplasm | - | YALI0E12441g | -
phospholipid methyltransferase | S-adenosyl-L-methionine + phosphatidyl-N,N-dimethylethanolamine => H+_p+1 + S-adenosyl-L-homocysteine + phosphatidylcholine | cytoplasm | - | YALI0E12441g | -
PC phospholipase B | H2O + phosphatidylcholine => H+_p+1 + 1-acylglycerophosphocholine + fatty acid | cytoplasm | - | YALI0B11044g | -
LPC phospholipase B | H2O + 1-acylglycerophosphocholine => H+_p+1 + sn-glycero-3-phosphocholine + fatty acid | cytoplasm | - | YALI0B11044g | -
CDP-diacylglycerol synthase | CTP + H+_p+1 + phosphatidate <=> CDP-diacylglycerol + diphosphate | cytoplasm | - | YALI0E14443g | -
phosphatidylinositol synthase | CDP-diacylglycerol + myo-inositol => H+_p+1 + CMP + 1-phosphatidyl-1D-myo-inositol | cytoplasm | - | YALI0F20328g | -
PS synthase | CDP-diacylglycerol + L-serine => H+_p+1 + CMP + phosphatidyl-L-serine | cytoplasm | - | YALI0D08514g | -
cholinephosphotransferase | CDP-choline + diglyceride => H+_p+1 + CMP + phosphatidylcholine | cytoplasm | - | YALI0C10989g | - Closed in the default model.
PC phospholipase B | H2O + phosphatidylcholine => H+_p+1 + 1-acylglycerophosphocholine + fatty acid | cytoplasm | - | YALI0E16060g or YALI0D08206g or YALI0B01771g or YALI0E22462g | -
LPC phospholipase B | H2O + 1-acylglycerophosphocholine => H+_p+1 + sn-glycero-3-phosphocholine + fatty acid | cytoplasm | - | YALI0E16060g or YALI0D08206g or YALI0B01771g or YALI0E22462g | -
PE phospholipase B | H2O + phosphatidylethanolamine => H+_p+1 + fatty acid + 1-acylglycerophosphoethanolamine | cytoplasm | - | YALI0E16060g or YALI0D08206g or YALI0B01771g or YALI0E22462g | -
LPE phospholipase B | H2O + 1-acylglycerophosphoethanolamine => H+_p+1 + fatty acid + sn-glycero-3-phosphoethanolamine | cytoplasm | - | YALI0E16060g or YALI0D08206g or YALI0B01771g or YALI0E22462g | -
PS phospholipase B | H2O + phosphatidyl-L-serine => H+_p+1 + fatty acid + 1-acylglycerophosphoserine | cytoplasm | - | YALI0E16060g or YALI0D08206g or YALI0B01771g or YALI0E22462g | -
LPS phospholipase B | H2O + 1-acylglycerophosphoserine => H+_p+1 + fatty acid + sn-glycero-3-phosphoserine | cytoplasm | - | YALI0E16060g or YALI0D08206g or YALI0B01771g or YALI0E22462g | -
LPI phospholipase B | H2O + 1-acylglycerophosphoinositol => H+_p+1 + 1-(sn-glycero-3-phospho)-1D-myo-inositol + fatty acid | cytoplasm | - | YALI0E16060g or YALI0D08206g or YALI0B01771g or YALI0E22462g | -
PC phospholipase D | H2O + phosphatidylcholine => H+_p+1 + choline + phosphatidate | cytoplasm | - | YALI0E18898g | -
phospholipase D | H2O + phosphatidylcholine => H+_p+1 + choline + phosphatidate | cytoplasm | - | YALI0E18898g | -
CDP-diacylglycerol synthase | CTP + H+_p+1 + phosphatidate <=> CDP-diacylglycerol + diphosphate | cytoplasm | - | YALI0E14443g | -
cardiolipin synthase | CDP-diacylglycerol + phosphatidylglycerol => H+_p+1 + CMP + cardiolipin | cytoplasm | - | YALI0F23837g | -
CL phospholipase | H2O + cardiolipin => H+_p+1 + monolysocardiolipin + fatty acid | cytoplasm | - | YALI0D17842g | -
MLCL:PC acyltransferase | phosphatidylcholine + monolysocardiolipin <=> 1-acylglycerophosphocholine + cardiolipin | cytoplasm | - | YALI0C14036g | -
lysophosphatidylcholine acyltransferase | 1-acylglycerophosphocholine + acyl-CoA => phosphatidylcholine + coenzyme A | cytoplasm | - | - | -
lysoPC acyltransferase, mitochondrial membrane | 1-acylglycerophosphocholine + acyl-CoA => phosphatidylcholine + coenzyme A | cytoplasm | - | - | -
phosphatidylserine decarboxylase | H+_p+1 + phosphatidyl-L-serine => carbon dioxide + phosphatidylethanolamine | cytoplasm | - | YALI0D21604g | -
phosphatidylglycerolphosphate synthase | CDP-diacylglycerol + glycerol 3-phosphate => H+_p+1 + CMP + 3-(3-sn-phosphatidyl)-sn-glycerol 1-phosphate | cytoplasm | - | YALI0E14102g | -
PGP phosphatase | H2O + 3-(3-sn-phosphatidyl)-sn-glycerol 1-phosphate => phosphate + phosphatidylglycerol | cytoplasm | - | YALI0A14157g | -
PG phospholipase C | H2O + phosphatidylglycerol => H+_p+1 + glycerol 3-phosphate + diglyceride | cytoplasm | - | YALI0F08217g | -
glycerol-3-phosphate dehydrogenase (fad) | FAD + glycerol 3-phosphate => dihydroxyacetone phosphate + FADH2 | cytoplasm | - | YALI0B13970g | -
glycerol-3-phosphate dehydrogenase (NAD) | H+_p+1 + NADH + dihydroxyacetone phosphate => NAD + glycerol 3-phosphate | cytoplasm | - | YALI0B02948g | -

Subsystem: Glycerophospholipid metabolism